Cardiolipin Biosynthesis CL(18:1(9Z)/18:2(9Z,12Z)/22:6(4Z,7Z,10Z,13Z,16Z,19Z)/18:0) (SMP0214937)

Organism: Homo sapiens
Category: Metabolite Pathway / Metabolic

Description
Cardiolipin (CL) is an important component of the inner mitochondrial membrane where it constitutes about 20% of the total lipid composition. It is essential for the optimal function of numerous enzymes that are involved in mitochondrial energy metabolism (Wikipedia). Cardiolipin biosynthesis occurs mainly in the mitochondria, but there also exists an alternative synthesis route for CDP-diacylglycerol that takes place in the endoplasmic reticulum. This second route may supplement this pathway. All membrane-localized enzymes are coloured dark green in the image. First, dihydroxyacetone phosphate (or glycerone phosphate) from glycolysis is used by the cytosolic enzyme glycerol-3-phosphate dehydrogenase [NAD(+)] to synthesize sn-glycerol 3-phosphate. Second, the mitochondrial outer membrane enzyme glycerol-3-phosphate acyltransferase esterifies an acyl-group to the sn-1 position of sn-glycerol 3-phosphate to form 1-acyl-sn-glycerol 3-phosphate (lysophosphatidic acid or LPA). Third, the enzyme 1-acyl-sn-glycerol-3-phosphate acyltransferase converts LPA into phosphatidic acid (PA or 1,2-diacyl-sn-glycerol 3-phosphate) by esterifying an acyl-group to the sn-2 position of the glycerol backbone. PA is then transferred to the inner mitochondrial membrane to continue cardiolipin synthesis. Fourth, magnesium-dependent phosphatidate cytidylyltransferase catalyzes the conversion of PA into CDP-diacylglycerol. Fifth, CDP-diacylglycerol--glycerol-3-phosphate 3-phosphatidyltransferase synthesizes phosphatidylglycerophosphate (PGP). Sixth, phosphatidylglycerophosphatase and protein-tyrosine phosphatase dephosphorylates PGP to form phosphatidylglycerol (PG). Last, cardiolipin synthase catalyzes the synthesis of cardiolipin by transferring a phosphatidyl group from a second CDP-diacylglycerol to PG. It requires a divalent metal cation cofactor.

Reactions among these elements
1. Dihydroxyacetone phosphate + NADH => Glycerol 3-phosphate + NAD; catalyst: Glycerol-3-phosphate dehydrogenase [NAD(+)], cytoplasmic (GPD1)
2. Oleoyl-CoA + Glycerol 3-phosphate => Coenzyme A + LysoPA(18:1(9Z)/0:0); catalyst: Glycerol-3-phosphate acyltransferase (GPAM), glycerol-3-phosphate acyltransferase
3. LysoPA(18:1(9Z)/0:0) + Linoleoyl-CoA => PA(18:1(9Z)/18:2(9Z,12Z)) + Coenzyme A; catalyst: 1-Acyl-sn-glycerol-3-phosphate acyltransferase epsilon (AGPAT5)
4. Cytidine triphosphate + PA(18:1(9Z)/18:2(9Z,12Z)) => Pyrophosphate + CDP-DG(18:1(9Z)/18:2(9Z,12Z)); catalyst: Phosphatidate cytidylyltransferase 2 (CDS2)
5. CDP-DG(18:1(9Z)/18:2(9Z,12Z)) + Glycerol 3-phosphate => PGP(18:1(9Z)/18:2(9Z,12Z)) + Cytidine monophosphate; catalyst: CDP-diacylglycerol--glycerol-3-phosphate 3-phosphatidyltransferase, mitochondrial (PGS1)

Proteins
Glycerol-3-phosphate dehydrogenase [NAD(+)], cytoplasmic (GPD1, P21695); 1-Acyl-sn-glycerol-3-phosphate acyltransferase epsilon (AGPAT5, Q9NUQ2); Phosphatidate cytidylyltransferase 2 (CDS2, O95674); CDP-diacylglycerol--glycerol-3-phosphate 3-phosphatidyltransferase, mitochondrial (PGS1, Q32NB8); Phosphatidylglycerophosphatase and protein-tyrosine phosphatase 1 (PTPMT1, Q8WUK0); Cardiolipin synthase (CRLS1, Q9UJA2); Glycerol-3-phosphate acyltransferase

Genes in the diagram
GPAM

Metabolites
CDP-DG(18:1(9Z)/18:2(9Z,12Z)); CDP-DG(22:6(4Z,7Z,10Z,13Z,16Z,19Z)/18:0); Coenzyme A; Cytidine monophosphate; Cytidine triphosphate; Dihydroxyacetone phosphate; Glycerol 3-phosphate; Hydrogen Ion; Linoleoyl-CoA; LysoPA(18:1(9Z)/0:0); NAD; NADH; Oleoyl-CoA; PA(18:1(9Z)/18:2(9Z,12Z)); PG(16:0/16:0); PGP(18:1(9Z)/18:2(9Z,12Z)); Phosphate; Pyrophosphate; Water

References
PMID 16678169, PMID 21173190, PMID 22409430, PMID 18238778, PMID 16460752, PMID 24549054, PMID 7772607, PMID 14702039, PMID 17974005